iCN718 strain model 1096995.4: Pyrimidine metabolism (De novo)
Organism: Acinetobacter baumannii strain 1096995.4
8 reactions and 7 genes.

1. Aspartate carbamoyltransferase, EC 2.1.3.2
   L-Aspartate + Carbamoyl phosphate <-> N-Carbamoyl-L-aspartate + H+ + Phosphate  (cytosol)
   Genes: ABAYE2578

2. DHR_1
   N-Carbamoyl-L-aspartate <-> (S)-Dihydroorotate + H2O + H+  (cytosol)
   Genes: ABAYE0128

3. Dihydoorotic acid dehydrogenase (quinone8)
   (S)-Dihydroorotate + Ubiquinone-8 -> Orotate C5H3N2O4 + Ubiquinol-8  (cytosol)
   Genes: ABAYE1278

4. Orotate phosphoribosyltransferase, EC 2.4.2.10
   Orotidine 5'-phosphate + Diphosphate <-> Orotate C5H3N2O4 + 5-Phospho-alpha-D-ribose 1-diphosphate  (cytosol)
   Genes: ABAYE0144

5. Dihydroorotic acid (menaquinone-8)
   (S)-Dihydroorotate + Menaquinone 8 -> Menaquinol 8 + Orotate C5H3N2O4  (cytosol)
   Genes: ABAYE1278

6. Orotidine-5'-phosphate decarboxylase, EC 4.1.1.23
   H+ + Orotidine 5'-phosphate -> CO2 + UMP C9H11N2O9P  (cytosol)
   Genes: ABAYE2058

7. Nucleoside-diphosphate kinase (ATP:UDP), EC 2.7.4.6
   ATP C10H12N5O13P3 + UDP C9H11N2O12P2 <-> ADP C10H12N5O10P2 + UTP C9H11N2O15P3  (cytosol)
   Genes: ABAYE3267

8. CTP synthase  NH3, EC 6.3.4.2
   ATP C10H12N5O13P3 + Ammonium + UTP C9H11N2O15P3 -> ADP C10H12N5O10P2 + CTP C9H12N3O14P3 + 2 H+ + Phosphate  (cytosol)
   Genes: pyrG [ABAYE1667]

Genes: ABAYE2578, ABAYE1278, ABAYE0144, ABAYE2058, ABAYE3267, pyrG, ABAYE0128